seed:Glyoxylate bypass/AcetylCoA and Oxaloacetate to Succinate and Glyoxylate in Pseudomonas putida KT2440
Subsystem of Pseudomonas putida KT2440 merged with RP_model_1_4 (brsynth/rptools), a genome-scale metabolic model of Pseudomonas putida KT2440. It holds 5 reactions and 5 genes.

reaction | equation | compartment | EC | gene rule | PMID
R29CE564 | H(+) + NADH + oxaloacetate <=> NAD(+) + (S)-malate | cytoplasm | 1.1.1.299, 1.1.1.37 | MDH_PSEPK | -
RFA5C4F15 | H2O + acetyl-CoA + oxaloacetate => H(+) + CoA + citrate | cytoplasm | 2.3.3.1, 2.3.3.16, 2.3.3.3 | Q88FA4_PSEPK | -
RCB2584A5 | citrate <=> H2O + cis-aconitate | cytoplasm | 4.2.1.3 | Q88KF1_PSEPK or Q88L24_PSEPK | -
R79C39036 | H2O + cis-aconitate <=> isocitrate | cytoplasm | 4.2.1.3 | Q88KF1_PSEPK or Q88L24_PSEPK | -
RC196FD81 | isocitrate => succinate + glyoxylate | cytoplasm | 4.1.3.1 | Q88FI0_PSEPK | -

Genes: MDH_PSEPK, Q88KF1_PSEPK, Q88L24_PSEPK, Q88FI0_PSEPK, Q88FA4_PSEPK